Carbohydrate Metabolism in an organism or community that the file does not name
Subsystem of SRR9274872.asm1 (Gibbons-Lab/2021_microbiome_course_data), a genome-scale metabolic model of an organism or community that the file does not name. It holds 8 reactions and 4 genes.
The model file names no subsystems; reactions are grouped by the subsystem or pathway that their identifiers have in BiGG, VMH, KEGG or MetaCyc, so a group may be only a fragment of its pathway.

reaction | equation | compartment | EC | gene rule | PMID
Acetate CoA ligase AMP-forming | Acetate + ATP → Acetyl adenylate + Diphosphate | cytosol | - | k141_113_16 | -
Acetyl adenylate CoA ligase AMP-forming | Acetyl adenylate + CoA ⇌ Acetyl-CoA + AMP | cytosol | - | k141_113_16 | -
Alpha-D-Glucose 1-epimerase | D-Glucose ⇌ Beta-D-Glucose | cytosol | - | - | -
ATP D-glucose 6-phosphotransferase | ATP + Beta-D-Glucose → ADP + Beta D glucose 6 phosphate + H+ | cytosol | - | k141_172_26 | -
Gluconokinase | ATP + D-Gluconate → 6-Phospho-D-gluconate + ADP + H+ | cytosol | - | - | -
Aldose 1-epimerase | Alpha D-glucose ⇌ D-Glucose | cytosol | 5.1.3.3 | k141_111_75 | -
Hexokinase (D-glucose:ATP) | ATP + D-Glucose → ADP + D-Glucose 6-phosphate + H+ | cytosol | - | k141_172_26 | -
Ribokinase reversible | ATP + D-Ribose → ADP + Alpha-D-Ribose 5-phosphate + H+ | cytosol | - | k141_67_22 | -